A KEGG organism pathway
Organism: Stenella coeruleoalba (striped dolphin)
Genes are placed on KEGG's reference pathway by orthology. The organism may not use every step.
Only part of this genome's gene assignments is listed here.

[Reaction sequence 1 (genes listed for only part of it)]
1. IMP => N6-(1,2-Dicarboxyethyl)-AMP. GTP + IMP + L-Aspartate <=> GDP + Orthophosphate + N6-(1,2-Dicarboxyethyl)-AMP (R01135, EC 6.3.4.4). Catalysed by adenylosuccinate synthase: ADSS1 (307182010), ADSS2 (307194099).
2. N6-(1,2-Dicarboxyethyl)-AMP => AMP. Reaction R01083.
3. AMP <=> ADP. ATP + AMP <=> 2 ADP (R00127, EC 2.7.4.3). Catalysed by adenylate kinase: AK6 (307183469).
4. ADP <=> ATP. Reaction R00331.

[Reaction sequence 2 (genes listed for only part of it)]
1. GMP => Guanosine. GMP + H2O <=> Guanosine + Orthophosphate (R01227, EC 3.1.3.5). Catalysed by 5'-nucleotidase: NT5C2 (307175581), NT5M (307177515), NT5C (307178223), NT5C1A (307190927), NT5C1B (307196595).
2. Guanosine <=> Guanine. Reaction R02147.
3. Guanine => Xanthine. Guanine + H2O <=> Xanthine + Ammonia (R01676, EC 3.5.4.3). Catalysed by guanine deaminase: GDA (307188600).
4. Xanthine => Urate. Reaction R02103 or R02107.

[Further reactions]
  ADP => dADP. dADP + Thioredoxin disulfide + H2O <=> Thioredoxin + ADP (R02017, EC 1.17.4.1). Catalysed by ribonucleoside-diphosphate reductase subunit M2: RRM2B (307176081).
  GDP => dGDP. dGDP + Thioredoxin disulfide + H2O <=> GDP + Thioredoxin (R02019, EC 1.17.4.1). Catalysed by ribonucleoside-diphosphate reductase subunit M2: RRM2B.
  CDP => dCDP. dCDP + Thioredoxin disulfide + H2O <=> Thioredoxin + CDP (R02024, EC 1.17.4.1). Catalysed by ribonucleoside-diphosphate reductase subunit M2: RRM2B.
  UDP <=> dUDP. dUDP + Thioredoxin disulfide + H2O <=> Thioredoxin + UDP (R02018, EC 1.17.4.1). Catalysed by ribonucleoside-diphosphate reductase subunit M2: RRM2B.
  dTMP => dTDP. ATP + dTMP <=> ADP + dTDP (R02094, EC 2.7.4.9). Catalysed by dTMP kinase: DTYMK (307187677).
  IMP => Inosine. IMP + H2O <=> Inosine + Orthophosphate (R01126, EC 3.1.3.5). Catalysed by 5'-nucleotidase: NT5C2, NT5M, NT5C, NT5C1A, NT5C1B.
  AMP => Adenosine. AMP + H2O <=> Adenosine + Orthophosphate (R00183, EC 3.1.3.5). Catalysed by 5'-nucleotidase: NT5C2, NT5M, NT5C, NT5C1A, NT5C1B.
  Xanthosine 5'-phosphate => GMP. ATP + Xanthosine 5'-phosphate + Ammonia <=> AMP + Diphosphate + GMP (R01230, EC 6.3.5.2). Catalysed by GMP synthase (glutamine-hydrolysing): GMPS (307186286).
  Xanthosine 5'-phosphate => GMP. ATP + Xanthosine 5'-phosphate + L-Glutamine + H2O <=> AMP + Diphosphate + GMP + L-Glutamate (R01231, EC 6.3.5.2). Catalysed by GMP synthase (glutamine-hydrolysing): GMPS.
  UMP <=> UDP. ATP + UMP <=> ADP + UDP (R00158, EC 2.7.4.14). Catalysed by UMP-CMP kinase: CMPK1 (307182134).
  ADP => AMP. ADP + H2O <=> AMP + Orthophosphate (R00122, EC 3.6.1.5). Catalysed by apyrase: ENTPD1 (307175433), ENTPD3 (307192849).
  Adenine <=> AMP. AMP + Diphosphate <=> Adenine + 5-Phospho-alpha-D-ribose 1-diphosphate (R00190, EC 2.4.2.7). Catalysed by adenine phosphoribosyltransferase: APRT (307179278).
  Hypoxanthine => IMP. IMP + Diphosphate <=> Hypoxanthine + 5-Phospho-alpha-D-ribose 1-diphosphate (R01132, EC 2.4.2.8). Catalysed by hypoxanthine phosphoribosyltransferase: ACYUVP_012583 (307187310), ACYUVP_013441 (307188168).
  GDP => GMP. GDP + H2O <=> GMP + Orthophosphate (R00328, EC 3.6.1.5, 3.6.1.6). Catalysed by apyrase: ENTPD1, ENTPD3; ectonucleoside triphosphate diphosphohydrolase 5/6: ENTPD5 (307182951), ENTPD6 (307198756).
  Deoxyguanosine => dGMP. ATP + Deoxyguanosine <=> ADP + dGMP (R01967, EC 2.7.1.113). Catalysed by deoxycitidine/deoxyadenosine/deoxyguanosine kinase: DCK (307185695).
  dGMP => Deoxyguanosine. dGMP + H2O <=> Deoxyguanosine + Orthophosphate (R01968, EC 3.1.3.5, 3.1.3.89). Catalysed by 5'-nucleotidase: NT5C2, NT5M, NT5C, NT5C1A, NT5C1B; 5'-deoxynucleotidase: HDDC2 (307195569), ACYUVP_021430 (307196157).
  Guanine => GMP. GMP + Diphosphate <=> Guanine + 5-Phospho-alpha-D-ribose 1-diphosphate (R01229, EC 2.4.2.8). Catalysed by hypoxanthine phosphoribosyltransferase: ACYUVP_012583, ACYUVP_013441.
  CDP => CMP. CDP + H2O <=> CMP + Orthophosphate (R00514, EC 3.6.1.5). Catalysed by apyrase: ENTPD1, ENTPD3.
  UMP => Uridine. UMP + H2O <=> Uridine + Orthophosphate (R00963, EC 3.1.3.5). Catalysed by 5'-nucleotidase: NT5C2, NT5M, NT5C, NT5C1A, NT5C1B.
  Uridine => UMP. ATP + Uridine <=> ADP + UMP (R00964, EC 2.7.1.48). Catalysed by uridine kinase: UCK1 (307188570), UCK2 (307198617), UCKL1 (307198975).
  Uridine => UMP. GTP + Uridine <=> GDP + UMP (R00968, EC 2.7.1.48). Catalysed by uridine kinase: UCK1, UCK2, UCKL1.
  Uridine <=> Uracil. Uridine + Orthophosphate <=> Uracil + alpha-D-Ribose 1-phosphate (R01876, EC 2.4.2.3). Catalysed by uridine phosphorylase: UPP2 (307188288), UPP1 (307191614).
  CMP => Cytidine. CMP + H2O <=> Cytidine + Orthophosphate (R00511, EC 3.1.3.5). Catalysed by 5'-nucleotidase: NT5C2, NT5M, NT5C, NT5C1A, NT5C1B.
  Cytidine => CMP. ATP + Cytidine <=> ADP + CMP (R00513, EC 2.7.1.48). Catalysed by uridine kinase: UCK1, UCK2, UCKL1.
  CMP <=> CDP. ATP + CMP <=> ADP + CDP (R00512, EC 2.7.4.14). Catalysed by UMP-CMP kinase: CMPK1.
  Cytidine => CMP. GTP + Cytidine <=> GDP + CMP (R00517, EC 2.7.1.48). Catalysed by uridine kinase: UCK1, UCK2, UCKL1.
  Cytidine => Uridine. Cytidine + H2O <=> Uridine + Ammonia (R01878, EC 3.5.4.5). Catalysed by cytidine deaminase: CDA (307191851).
  dUMP => dUDP. ATP + dUMP <=> ADP + dUDP (R02098, EC 2.7.4.9). Catalysed by dTMP kinase: DTYMK.
  dUMP => Deoxyuridine. dUMP + H2O <=> Deoxyuridine + Orthophosphate (R02102, EC 3.1.3.5, 3.1.3.89). Catalysed by 5'-nucleotidase: NT5C2, NT5M, NT5C, NT5C1A, NT5C1B; 5'-deoxynucleotidase: HDDC2, ACYUVP_021430.
  Deoxyuridine => dUMP. ATP + Deoxyuridine <=> ADP + dUMP (R02099, EC 2.7.1.21). Catalysed by thymidine kinase: TK1 (307177700), TK2 (307178584).
  dCMP => Deoxycytidine. dCMP + H2O <=> Deoxycytidine + Orthophosphate (R01664, EC 3.1.3.5, 3.1.3.89). Catalysed by 5'-nucleotidase: NT5C2, NT5M, NT5C, NT5C1A, NT5C1B; 5'-deoxynucleotidase: HDDC2, ACYUVP_021430.
  Deoxycytidine => dCMP. ATP + Deoxycytidine <=> ADP + dCMP (R01666, EC 2.7.1.74). Catalysed by deoxycitidine/deoxyadenosine/deoxyguanosine kinase: DCK.
  dCMP <=> dCDP. ATP + dCMP <=> ADP + dCDP (R01665, EC 2.7.4.14). Catalysed by UMP-CMP kinase: CMPK1.
  Deoxycytidine => Deoxyuridine. Deoxycytidine + H2O <=> Deoxyuridine + Ammonia (R02485, EC 3.5.4.5). Catalysed by cytidine deaminase: CDA.
  dTMP => Thymidine. dTMP + H2O <=> Thymidine + Orthophosphate (R01569, EC 3.1.3.5, 3.1.3.89). Catalysed by 5'-nucleotidase: NT5C2, NT5M, NT5C, NT5C1A, NT5C1B; 5'-deoxynucleotidase: HDDC2, ACYUVP_021430.
  Thymidine => dTMP. ATP + Thymidine <=> ADP + dTMP (R01567, EC 2.7.1.21). Catalysed by thymidine kinase: TK1, TK2.
  dTDP => dTMP. dTDP + H2O <=> dTMP + Orthophosphate (R02092, EC 3.6.1.5). Catalysed by apyrase: ENTPD1, ENTPD3.
  dTTP => dTDP. dTTP + H2O <=> dTDP + Orthophosphate (R02095, EC 3.6.1.5). Catalysed by apyrase: ENTPD1, ENTPD3.
  dTTP => dTMP. dTTP + H2O <=> dTMP + Diphosphate (R11323, EC 3.6.1.9). Catalysed by ectonucleotide pyrophosphatase/phosphodiesterase family member 1/3: ENPP3 (307195644), ENPP1 (307195646).
  Adenosine <=> AMP. ATP + Adenosine <=> ADP + AMP (R00185, EC 2.7.1.20). Catalysed by adenosine kinase: ADK (307175257).
  Xanthine => Xanthosine 5'-phosphate. Xanthosine 5'-phosphate + Diphosphate <=> Xanthine + 5-Phospho-alpha-D-ribose 1-diphosphate (R02142, EC 2.4.2.8). Catalysed by hypoxanthine phosphoribosyltransferase: ACYUVP_012583, ACYUVP_013441.
  Xanthosine 5'-phosphate => Xanthosine. Xanthosine 5'-phosphate + H2O <=> Xanthosine + Orthophosphate (R02719, EC 3.1.3.5). Catalysed by 5'-nucleotidase: NT5C2, NT5M, NT5C, NT5C1A, NT5C1B.
  ATP => ADP. ATP + H2O <=> ADP + Orthophosphate (R00086, EC 3.6.1.5). Catalysed by apyrase: ENTPD1, ENTPD3.
  ATP => AMP. ATP + H2O <=> AMP + Diphosphate (R00087, EC 3.6.1.9). Catalysed by ectonucleotide pyrophosphatase/phosphodiesterase family member 1/3: ENPP3, ENPP1.
  GTP => GDP. GTP + H2O <=> GDP + Orthophosphate (R00335, EC 3.6.1.5). Catalysed by apyrase: ENTPD1, ENTPD3.
  GTP => GMP. GTP + H2O <=> GMP + Diphosphate (R00426, EC 3.6.1.9). Catalysed by ectonucleotide pyrophosphatase/phosphodiesterase family member 1/3: ENPP3, ENPP1.
  UTP => UDP. UTP + H2O <=> UDP + Orthophosphate (R00159, EC 3.6.1.5). Catalysed by apyrase: ENTPD1, ENTPD3.
  UTP => UMP. UTP + H2O <=> UMP + Diphosphate (R00662, EC 3.6.1.9). Catalysed by ectonucleotide pyrophosphatase/phosphodiesterase family member 1/3: ENPP3, ENPP1.
  CTP => CMP. CTP + H2O <=> CMP + Diphosphate (R00515, EC 3.6.1.9). Catalysed by ectonucleotide pyrophosphatase/phosphodiesterase family member 1/3: ENPP3, ENPP1.
  CTP => CDP. CTP + H2O <=> CDP + Orthophosphate (R00569, EC 3.6.1.5). Catalysed by apyrase: ENTPD1, ENTPD3.
  2'-Deoxyinosine 5'-phosphate => Deoxyinosine. 2'-Deoxyinosine 5'-phosphate + H2O <=> Deoxyinosine + Orthophosphate (R12958, EC 3.1.3.5, 3.1.3.89). Catalysed by 5'-nucleotidase: NT5C2, NT5M, NT5C, NT5C1A, NT5C1B; 5'-deoxynucleotidase: HDDC2, ACYUVP_021430.
  dIDP => 2'-Deoxyinosine 5'-phosphate. dIDP + H2O <=> 2'-Deoxyinosine 5'-phosphate + Orthophosphate (R10235, EC 3.6.1.64). Catalysed by U8 snoRNA-decapping enzyme: NUDT16 (307187347).
  ITP => IDP. ITP + H2O <=> IDP + Orthophosphate (R00719, EC 3.6.1.5). Catalysed by apyrase: ENTPD1, ENTPD3.
  IDP => IMP. IDP + H2O <=> IMP + Orthophosphate (R00961, EC 3.6.1.5, 3.6.1.6, 3.6.1.64). Catalysed by apyrase: ENTPD1, ENTPD3; ectonucleoside triphosphate diphosphohydrolase 5/6: ENTPD5, ENTPD6; U8 snoRNA-decapping enzyme: NUDT16.
  dAMP <=> dADP. ATP + dAMP <=> ADP + dADP (R01547, EC 2.7.4.3). Catalysed by adenylate kinase: AK6.
  dAMP => Deoxyadenosine. dAMP + H2O <=> Deoxyadenosine + Orthophosphate (R02088, EC 3.1.3.5, 3.1.3.89). Catalysed by 5'-nucleotidase: NT5C2, NT5M, NT5C, NT5C1A, NT5C1B; 5'-deoxynucleotidase: HDDC2, ACYUVP_021430.
  Deoxyadenosine => dAMP. ATP + Deoxyadenosine <=> ADP + dAMP (R02089, EC 2.7.1.76). Catalysed by deoxycitidine/deoxyadenosine/deoxyguanosine kinase: DCK.

This pathway is Nucleotide metabolism - Stenella coeruleoalba (striped dolphin).
KEGG pathway scoo01232
Class: Pathway map

[Modules complete in this genome]
  Adenine ribonucleotide biosynthesis, IMP => ADP,ATP (M00049)
